One subsystem of metaCycRxns (SysBioChalmers/RAVEN), a genome-scale metabolic model of an organism or community that the file does not name: 4 reactions.

1. RXN-18590, EC 1.1.1.411
   Threonate + NAD -> (3S)-3,4-dihydroxy-2-oxobutanoate + NADH + H+

2. RXN-18592, EC 5.3.1.35
   (3S)-3,4-dihydroxy-2-oxobutanoate <-> (2S)-2,4-dihydroxy-3-oxobutanoate

3. RXN-18595, EC 2.7.1.217
   ATP + (2S)-2,4-dihydroxy-3-oxobutanoate -> ADP + (2S)-2-hydroxy-3-oxo-4-(phosphonatooxy)butanoate + H+

4. RXN-18588, EC 4.1.1.104
   (2S)-2-hydroxy-3-oxo-4-(phosphonatooxy)butanoate + H+ -> CO2 + Glycerone-phosphate

Subsystem: L-threonate degradation